Pathway: Nicotinate and nicotinamide metabolism - Cupriavidus sp. DF5525
KEGG pathway cupd00760
Organism: Cupriavidus sp. DF5525 (Prokaryotes > Bacteria > Betaproteobacteria > Cupriavidus)
The steps and any description are KEGG's general ones. This genome's genes are matched to them by orthology.
Only part of this genome's gene assignments is listed here.
Class: Metabolism > Metabolism of cofactors and vitamins

Reactions:
- Maleic acid <=> Fumarate (R01087, EC 5.2.1.1). Catalysed by maleate isomerase: ABNX08_023020.
- Iminoaspartate => Quinolinate. Quinolinate + 2 H2O + Orthophosphate <=> Iminoaspartate + Glycerone phosphate (R04292, EC 2.5.1.72). Catalysed by quinolinate synthase: nadA (ABNX08_017745).
- Nicotinate D-ribonucleotide <=> Nicotinate. Nicotinate D-ribonucleotide + Diphosphate + ADP + Orthophosphate <=> Nicotinate + 5-Phospho-alpha-D-ribose 1-diphosphate + ATP + H2O + H+ (R01724, EC 6.3.4.21). Catalysed by nicotinate phosphoribosyltransferase: pncB (ABNX08_015320).
- Nicotinate D-ribonucleotide => Nicotinate D-ribonucleoside. Nicotinate D-ribonucleotide + H2O <=> Nicotinate D-ribonucleoside + Orthophosphate (R03346, EC 3.1.3.5). Catalysed by 5'/3'-nucleotidase: surE (ABNX08_014330).
- Nicotinamide => Nicotinate. Nicotinamide + H2O <=> Nicotinate + Ammonia (R01268, EC 3.5.1.19). Catalysed by nicotinamidase/pyrazinamidase: pncA (ABNX08_007620).
- Nicotinamide D-ribonucleotide => Nicotinamide-beta-riboside. Nicotinamide D-ribonucleotide + H2O <=> Nicotinamide-beta-riboside + Orthophosphate (R02323, EC 3.1.3.5). Catalysed by 5'/3'-nucleotidase: surE.
